Pathway: Terpenoid backbone biosynthesis - Brucella canis SVA13
KEGG pathway bcas00900
Organism: Brucella canis SVA13 (Prokaryotes > Bacteria > Alphaproteobacteria > Brucella)
Genes are placed on KEGG's reference pathway by orthology. The organism may not use every step.
Class: Metabolism > Metabolism of terpenoids and polyketides

Terpenoids, also known as isoprenoids, are a large class of natural products consisting of isoprene (C5) units. There are two biosynthetic pathways, the mevalonate pathway and the non-mevalonate pathway or the MEP/DOXP pathway, for the terpenoid building blocks: isopentenyl diphosphate (IPP) and dimethylallyl diphosphate (DMAPP). The action of prenyltransferases then generates higher-order building blocks: geranyl diphosphate (GPP), farsenyl diphosphate (FPP), and geranylgeranyl diphosphate (GGPP), which are the precursors of monoterpenoids (C10), sesquiterpenoids (C15), and diterpenoids (C20), respectively. Condensation of these building blocks gives rise to the precursors of sterols (C30) and carotenoids (C40). The MEP/DOXP pathway is absent in higher animals and fungi, but in green plants the MEP/DOXP and mevalonate pathways co-exist in separate cellular compartments. The MEP/DOXP pathway, operating in the plastids, is responsible for the formation of essential oil monoterpenes and linalyl acetate, some sesquiterpenes, diterpenes, and carotenoids and phytol. The mevalonate pathway, operating in the cytosol, gives rise to triterpenes, sterols, and most sesquiterpenes.

C5 isoprenoid biosynthesis, non-mevalonate pathway (module M00096, partly present):
1. D-Glyceraldehyde 3-phosphate + Pyruvate <=> 1-Deoxy-D-xylulose 5-phosphate. Pyruvate + D-Glyceraldehyde 3-phosphate <=> 1-Deoxy-D-xylulose 5-phosphate + CO2 (R05636, EC 2.2.1.7). Catalysed by 1-deoxy-D-xylulose-5-phosphate synthase: DA85_02080.
2. 1-Deoxy-D-xylulose 5-phosphate => 2-C-Methyl-D-erythritol 4-phosphate. Reaction R05688. No gene is listed for this step.
3. 2-C-Methyl-D-erythritol 4-phosphate => 4-(Cytidine 5'-diphospho)-2-C-methyl-D-erythritol. 2-C-Methyl-D-erythritol 4-phosphate + CTP <=> 4-(Cytidine 5'-diphospho)-2-C-methyl-D-erythritol + Diphosphate (R05633, EC 2.7.7.60). Catalysed by 2-C-methyl-D-erythritol 4-phosphate cytidylyltransferase / 2-C-methyl-D-erythritol 2,4-cyclodiphosphate synthase: ispDF (DA85_05360).
4. 4-(Cytidine 5'-diphospho)-2-C-methyl-D-erythritol => 2-Phospho-4-(cytidine 5'-diphospho)-2-C-methyl-D-erythritol. 4-(Cytidine 5'-diphospho)-2-C-methyl-D-erythritol + ATP <=> 2-Phospho-4-(cytidine 5'-diphospho)-2-C-methyl-D-erythritol + ADP (R05634, EC 2.7.1.148). Catalysed by 4-diphosphocytidyl-2-C-methyl-D-erythritol kinase: DA85_01885.
5. 2-Phospho-4-(cytidine 5'-diphospho)-2-C-methyl-D-erythritol => 2-C-Methyl-D-erythritol 2,4-cyclodiphosphate. 2-Phospho-4-(cytidine 5'-diphospho)-2-C-methyl-D-erythritol <=> 2-C-Methyl-D-erythritol 2,4-cyclodiphosphate + CMP (R05637, EC 4.6.1.12). Catalysed by 2-C-methyl-D-erythritol 4-phosphate cytidylyltransferase / 2-C-methyl-D-erythritol 2,4-cyclodiphosphate synthase: ispDF.
6. 2-C-Methyl-D-erythritol 2,4-cyclodiphosphate => 1-Hydroxy-2-methyl-2-butenyl 4-diphosphate. 2-C-Methyl-D-erythritol 2,4-cyclodiphosphate + 2 Reduced ferredoxin <=> 1-Hydroxy-2-methyl-2-butenyl 4-diphosphate + H2O + 2 Oxidized ferredoxin (R08689, EC 1.17.7.1). Catalysed by (E)-4-hydroxy-3-methylbut-2-enyl-diphosphate synthase: ispG (DA85_08530). Alternatively: 1-Hydroxy-2-methyl-2-butenyl 4-diphosphate + H2O + Oxidized flavodoxin <=> 2-C-Methyl-D-erythritol 2,4-cyclodiphosphate + Reduced flavodoxin (R10859, EC 1.17.7.3). Catalysed by (E)-4-hydroxy-3-methylbut-2-enyl-diphosphate synthase: ispG.
7. 1-Hydroxy-2-methyl-2-butenyl 4-diphosphate => Isopentenyl diphosphate. 1-Hydroxy-2-methyl-2-butenyl 4-diphosphate + 2 Reduced ferredoxin + 2 H+ <=> Isopentenyl diphosphate + 2 Oxidized ferredoxin + H2O (R05884, EC 1.17.7.4). Catalysed by 4-hydroxy-3-methylbut-2-en-1-yl diphosphate reductase: DA85_02270.
8. Isopentenyl diphosphate <=> Dimethylallyl diphosphate. Reaction R01123. No gene is listed for this step.

C10-C20 isoprenoid biosynthesis, bacteria (module M00364, partly present):
1. Dimethylallyl diphosphate + Isopentenyl diphosphate => Geranyl diphosphate. Dimethylallyl diphosphate + Isopentenyl diphosphate <=> Diphosphate + Geranyl diphosphate (R01658, EC 2.5.1.1). Catalysed by farnesyl diphosphate synthase: DA85_08525.
2. Geranyl diphosphate + Isopentenyl diphosphate => trans,trans-Farnesyl diphosphate. Geranyl diphosphate + Isopentenyl diphosphate <=> Diphosphate + trans,trans-Farnesyl diphosphate (R02003, EC 2.5.1.10). Catalysed by farnesyl diphosphate synthase: DA85_08525.
3. trans,trans-Farnesyl diphosphate + Isopentenyl diphosphate => Geranylgeranyl diphosphate. Reaction R02061. No gene is listed for this step.

Further reactions:
- Acetyl-CoA <=> Acetoacetyl-CoA. 2 Acetyl-CoA <=> CoA + Acetoacetyl-CoA (R00238, EC 2.3.1.9). Catalysed by acetyl-CoA C-acetyltransferase: DA85_08500, DA85_12640, DA85_14270.
- trans-Anhydromevalonate 5-phosphate => Isopentenyl phosphate. trans-Anhydromevalonate 5-phosphate <=> Isopentenyl phosphate + CO2 (R12895, EC 4.1.1.126). Catalysed by flavin prenyltransferase: DA85_11905.
- 1-Hydroxy-2-methyl-2-butenyl 4-diphosphate => Dimethylallyl diphosphate. Dimethylallyl diphosphate + 2 Oxidized ferredoxin + H2O <=> 1-Hydroxy-2-methyl-2-butenyl 4-diphosphate + 2 Reduced ferredoxin + 2 H+ (R08210, EC 1.17.7.4). Catalysed by 4-hydroxy-3-methylbut-2-en-1-yl diphosphate reductase: DA85_02270.
- trans,trans-Farnesyl diphosphate => di-trans,poly-cis-Undecaprenyl diphosphate. trans,trans-Farnesyl diphosphate + 8 Isopentenyl diphosphate <=> di-trans,poly-cis-Undecaprenyl diphosphate + 8 Diphosphate (R06447, EC 2.5.1.31). Catalysed by undecaprenyl diphosphate synthase: DA85_05535.
- trans,trans-Farnesyl diphosphate => all-trans-Octaprenyl diphosphate. trans,trans-Farnesyl diphosphate + 5 Isopentenyl diphosphate <=> all-trans-Octaprenyl diphosphate + 5 Diphosphate (R09248, EC 2.5.1.90). Catalysed by octaprenyl-diphosphate synthase: DA85_01915.

Compounds on the reference map, across all species:
Pyruvate; Acetyl-CoA; D-Glyceraldehyde 3-phosphate; Isopentenyl diphosphate; Dimethylallyl diphosphate; Acetoacetyl-CoA; Geranyl diphosphate; Geranylgeranyl diphosphate; (S)-3-Hydroxy-3-methylglutaryl-CoA; (R)-Mevalonate; trans,trans-Farnesyl diphosphate; (R)-5-Phosphomevalonate; (2E,6E)-Farnesol; (R)-5-Diphosphomevalonate; all-trans-Hexaprenyl diphosphate; cis-1,4-Polyisoprene; 2-trans,6-trans-Farnesal; all-trans-Nonaprenyl diphosphate; all-trans-Octaprenyl diphosphate; all-trans-Heptaprenyl diphosphate; all-trans-Pentaprenyl diphosphate; Protein C-terminal S-farnesyl-L-cysteine; di-trans,poly-cis-Undecaprenyl diphosphate; Protein C-terminal S-farnesyl-L-cysteine methyl ester; Phytyl diphosphate; ditrans,polycis-Polyprenyl diphosphate; Polyprenol; 2-C-Methyl-D-erythritol 4-phosphate; 4-(Cytidine 5'-diphospho)-2-C-methyl-D-erythritol; 2-Phospho-4-(cytidine 5'-diphospho)-2-C-methyl-D-erythritol; 1-Deoxy-D-xylulose 5-phosphate; 2-C-Methyl-D-erythritol 2,4-cyclodiphosphate; 1-Hydroxy-2-methyl-2-butenyl 4-diphosphate; Isoprene; 2-cis,6-trans-Farnesyl diphosphate; all-trans-Decaprenyl diphosphate; trans,octacis-Decaprenyl diphosphate; Farnesylcysteine; 2-cis,6-cis-Farnesyl diphosphate; tritrans,heptacis-Undecaprenyl diphosphate; trans,polycis-Polyprenyl diphosphate; S-Farnesyl protein; trans,trans-Farnesyl phosphate; Isopentenyl phosphate; (R)-Mevalonate 3-phosphate; (R)-Mevalonate 3,5-bisphosphate; trans-Anhydromevalonate 5-phosphate

Related pathways:
- Glycolysis / Gluconeogenesis; Ubiquinone and other terpenoid-quinone biosynthesis; Cysteine and methionine metabolism; Carotenoid biosynthesis
